Glycine, serine, alanine, and threonine metabolism in Streptococcus agalactiae FSL S3 023
Subsystem of AGORA2 Streptococcus agalactiae FSL S3 023, a genome-scale metabolic model of Streptococcus agalactiae FSL S3 023, version 2.01. It holds 17 reactions and 18 genes.

- 3,4-Dihydroxypyridine + O-Acetyl-L-serine <=> 3-(3,4-Dihydroxypyridin-1-yl)-L-alanine + Acetate + 2 H+ in the cytosol. O3-Acetyl-L-serine acetate-lyase (adding 3,4-dihydroxypyridin-1-yl), encoded by WP_000262516.1 or SAG0036_RS111080.
- L-aspartate + ATP => 4-Phospho-L-aspartate + ADP in the cytosol. aspartate kinase, irreversible, encoded by 1154794.3.614.peg.
- L-Aspartate 4-semialdehyde + NADP+ + phosphate <=> 4-Phospho-L-aspartate + H+ + NADPH in the cytosol. aspartate-semialdehyde dehydrogenase (EC 1.2.1.11), encoded by 1154794.3.1843_2.peg. MetaNetX MNXR832.
- Choline + NAD+ => betaine aldehyde + H+ + NADH in the cytosol. choline dehydrogenase (EC 1.1.1.-, 1.1.1.1), encoded by SAG0036_RS120310 or SAG0036_RS120315 or QOR44_RS07990 [WP_001200719.1]. Rhea 33054; KEGG R08557; MetaNetX MNXR96697.
- S-Aminomethyldihydrolipoylprotein + 5,6,7,8-Tetrahydrofolate => Dihydrolipolprotein + 5,10-Methylenetetrahydrofolate + Ammonium in the cytosol. glycine cleavage complex (EC 2.1.2.10), encoded by WP_000685109.1 or SAG0036_RS120185. MetaNetX MNXR82977.
- L-serine + 5,6,7,8-Tetrahydrofolate <=> Glycine + H2O + 5,10-Methylenetetrahydrofolate in the cytosol. Glycine Hydroxymethyltransferase, Reversible (EC 2.1.2.1), encoded by 1154794.3.1862.peg. Rhea 15484; KEGG R00945; MetaNetX MNXR100142.
- L-threonine <=> Acetaldehyde + Glycine in the cytosol. Threonine Aldolase (EC 4.1.2.5), encoded by 1154794.3.1112.peg. MetaNetX MNXR5055.
- H+ + 3-hydroxypyruvate + NADH <=> D-glycerate + NAD+ in the cytosol. glycerate dehydrogenase (EC 1.1.1.29), encoded by SAG0036_RS114865 or SAG0036_RS114865 or SAG0036_RS114865. MetaNetX MNXR2769.
- H+ + 3-hydroxypyruvate + NADPH <=> D-glycerate + NADP+ in the cytosol. Glycerate dehydrogenase (NADP) (EC 1.1.1.79, 1.1.1.81), encoded by SAG0036_RS114865 or SAG0036_RS114865. MetaNetX MNXR3016.
- L-homoserine + NAD+ <=> L-Aspartate 4-semialdehyde + H+ + NADH in the cytosol. homoserine dehydrogenase (NADH) (EC 1.1.1.3), encoded by 1154794.3.1907.peg. MetaNetX MNXR3044.
- L-homoserine + NADP+ <=> L-Aspartate 4-semialdehyde + H+ + NADPH in the cytosol. homoserine dehydrogenase (NADPH) (EC 1.1.1.3), encoded by 1154794.3.1907.peg. MetaNetX MNXR3045.
- ATP + L-homoserine => ADP + H+ + O-phosphonato-L-homoserine(2-) in the cytosol. homoserine kinase (EC 2.7.1.39), encoded by 1154794.3.1906_6.peg. Rhea 13988; KEGG R01771; MetaNetX MNXR100737.
- H2O + O-phosphonato-L-homoserine(2-) => phosphate + L-threonine in the cytosol. Threonine Synthase (EC 4.2.3.1), encoded by 1154794.3.31.peg. KEGG R01466; MetaNetX MNXR104846.
- L-threonine => 2-Oxobutanoate + Ammonium in the cytosol. L-Threonine Deaminase (EC 4.3.1.19), no gene assigned. KEGG R00996; MetaNetX MNXR104714.
- 3-Phospho-D-glycerate + NAD+ <=> 3-phosphonatooxypyruvate(3-) + H+ + NADH in the cytosol. 3-Phospho-D-glycerateNAD+ 2-oxidoreductase (EC 1.1.1.95), encoded by 1154794.3.917.peg. MetaNetX MNXR4184.
- 3-phosphonatooxypyruvate(3-) + L-glutamate => 2-Oxoglutarate + O-Phospho-L-serine in the cytosol. Phosphoserine Transaminase (EC 2.6.1.52), encoded by 1154794.3.919_2.peg. Rhea 14332; KEGG R04173; MetaNetX MNXR103225.
- H2O + O-Phospho-L-serine => phosphate + L-serine in the cytosol. Phosphoserine Phosphatase (L-Serine) (EC 3.1.3.3), encoded by 1154794.3.594_4.peg. Rhea 21211; KEGG R00582; MetaNetX MNXR103260.